SRR9275259.asm1 (Gibbons-Lab/2021_microbiome_course_data): Fructose and mannose metabolism
Organism: an organism or community that the file does not name
5 reactions and 4 genes.
The model file names no subsystems; reactions are grouped by the subsystem or pathway that their identifiers have in BiGG, VMH, KEGG or MetaCyc, so a group may be only a fragment of its pathway.

- ATP + D-Galactose => ADP + D-Galactose 6-phosphate + H+ in the cytosol. A6PAG, encoded by k141_1527_70.
- ATP + Beta D-Galactose => ADP + D-Galactose 6-phosphate + H+ in the cytosol. A6PAG2, encoded by k141_1527_70.
- D-Fructose 1-phosphate <=> Dihydroxyacetone phosphate + D-Glyceraldehyde in the cytosol. D Fructose 1 phosphate D glyceraldehyde 3 phosphate lyase (EC 4.1.2.13), encoded by k141_76_56.
- GTP + H+ + D-Mannose 1-phosphate => GDP-D-mannose + Diphosphate in the cytosol. Mannose 1 phosphate guanylyltransferase (EC 2.7.7.13), encoded by k141_129_7 or k141_860_48.
- NAD+ + D-Sorbitol => D-Fructose + H+ + NADH in the cytosol. D sorbitol dehydrogenase  D fructose producing (EC 1.1.1.14, 1.1.1.15), no gene assigned.

Genes: k141_1527_70, k141_76_56, k141_129_7, k141_860_48